S1SBMLmodel (Benjamin-Reyes-S/Constraint_Based_Models_statistics-comparison): Reactions with no subsystem
Organism: Homo sapiens
4 reactions and 2 genes.

reaction | equation | compartment | EC | gene rule | PMID
Carbamoyl-phosphate synthase (glutamine-hydrolysing) | 2 ATP + L-Glutamine + H2O + HCO3- => Carbamoyl phosphate + 2 ADP + L-Glutamate + 2 H + Orthophosphate | cytosol | 6.3.4.16, 6.3.5.5 | CAD | -
Aspartate carbamoyltransferase | L-Aspartate + Carbamoyl phosphate <=> N-Carbamoyl-L-aspartate + H + Orthophosphate | cytosol | 2.1.3.2 | CAD | -
Dihydroorotase | (S)-Dihydroorotate + H2O <=> N-Carbamoyl-L-aspartate + H | cytosol | 3.5.2.3 | CAD | -
Dihydoorotic acid dehydrogenase (quinone10) | (S)-Dihydroorotate [cytosol] + Ubiquinone [mitochondrion] => Orotate [cytosol] + Ubiquinol [mitochondrion] | several | 1.3.5.2, 1.3.1.14 | DHODH | -